One subsystem of Path2Models BMID000000142442, a genome-scale metabolic model of Bacillus anthracis str. H9401: 19 reactions and 12 genes.
The model assigns no subsystems; reactions are grouped by the KEGG pathway of their KEGG reaction, so a group may be only a fragment of its pathway. Arrows are two-way because the pipeline did not curate directions.

1. (S)-3-Hydroxybutanoyl-CoA:NAD+ oxidoreductase, EC 1.1.1.157, 1.1.1.211, 1.1.1.35
   H(+) + NADH(2-) + acetoacetyl-CoA(4-) <-> (S)-3-hydroxybutanoyl-CoA(4-) + NAD(+)  (intracellular)
   Genes: H9401_5008 or H9401_5329

2. (S)-3-Hydroxybutanoyl-CoA hydro-lyase, EC 4.2.1.-, 4.2.1.116, 4.2.1.17, 4.2.1.55
   H2O + crotonoyl-CoA(4-) <-> (S)-3-hydroxybutanoyl-CoA(4-)  (intracellular)
   Genes: H9401_4544

3. (S)-hydroxyhexanoyl-CoA:NAD+ oxidoreductase, EC 1.1.1.211, 1.1.1.35
   H(+) + NADH(2-) + 3-oxohexanoyl-CoA <-> (S)-3-hydroxyhexanoyl-CoA + NAD(+)  (intracellular)
   Genes: H9401_5008

4. (S)-Hydroxyhexanoyl-CoA hydro-lyase, EC 4.2.1.-, 4.2.1.17, 4.2.1.74
   H2O + trans-hex-2-enoyl-CoA <-> (S)-3-hydroxyhexanoyl-CoA  (intracellular)
   Genes: H9401_4544

5. (S)-hydroxyoctanoyl-CoA:NAD+ oxidoreductase, EC 1.1.1.211, 1.1.1.35
   H(+) + NADH(2-) + 3-oxooctanoyl-CoA <-> (S)-3-hydroxyoctanoyl-CoA + NAD(+)  (intracellular)
   Genes: H9401_5008

6. (S)-Hydroxyoctanoyl-CoA hydro-lyase, EC 4.2.1.17, 4.2.1.74
   H2O + trans-oct-2-enoyl-CoA <-> (S)-3-hydroxyoctanoyl-CoA  (intracellular)
   Genes: H9401_4544

7. (S)-hydroxydecanoyl-CoA:NAD+ oxidoreductase, EC 1.1.1.211, 1.1.1.35
   H(+) + NADH(2-) + 3-oxodecanoyl-CoA <-> (S)-3-hydroxydecanoyl-CoA + NAD(+)  (intracellular)
   Genes: H9401_5008

8. (S)-Hydroxydecanoyl-CoA hydro-lyase, EC 4.2.1.17, 4.2.1.74
   H2O + trans-dec-2-enoyl-CoA <-> (S)-3-hydroxydecanoyl-CoA  (intracellular)
   Genes: H9401_4544

9. (S)-3-hydroxydodecanoyl-CoA:NAD+ oxidoreductase, EC 1.1.1.211, 1.1.1.35
   H(+) + NADH(2-) + 3-oxolauroyl-CoA <-> (S)-3-hydroxylauroyl-CoA + NAD(+)  (intracellular)
   Genes: H9401_5008

10. (S)-3-Hydroxydodecanoyl-CoA hydro-lyase, EC 4.2.1.17, 4.2.1.74
   H2O + trans-dodec-2-enoyl-CoA(4-) <-> (S)-3-hydroxylauroyl-CoA  (intracellular)
   Genes: H9401_4544

11. primary_alcohol:NAD+ oxidoreductase, EC 1.1.1.1, 1.1.1.71
   H(+) + NADH(2-) + aldehyde <-> NAD(+) + a primary alcohol  (intracellular)
   Genes: H9401_2153 or H9401_2986 or H9401_4388

12. (S)-3-Hydroxytetradecanoyl-CoA:NAD+ oxidoreductase, EC 1.1.1.211, 1.1.1.35
   H(+) + NADH(2-) + 3-oxotetradecanoyl-CoA <-> (S)-3-hydroxytetradecanoyl-CoA + NAD(+)  (intracellular)
   Genes: H9401_5008

13. (S)-3-Hydroxytetradecanoyl-CoA hydro-lyase, EC 4.2.1.17, 4.2.1.74
   H2O + trans-tetradec-2-enoyl-CoA <-> (S)-3-hydroxytetradecanoyl-CoA  (intracellular)
   Genes: H9401_4544

14. (S)-3-Hydroxyhexadecanoyl-CoA:NAD+ oxidoreductase, EC 1.1.1.211, 1.1.1.35
   H(+) + NADH(2-) + 3-oxopalmitoyl-CoA(4-) <-> NAD(+) + (S)-3-hydroxypalmitoyl-CoA  (intracellular)
   Genes: H9401_5008

15. (S)-3-Hydroxyhexadecanoyl-CoA hydro-lyase, EC 4.2.1.17, 4.2.1.74
   H2O + (E)-hexadec-2-enoyl-CoA <-> (S)-3-hydroxypalmitoyl-CoA  (intracellular)
   Genes: H9401_4544

16. butanoyl-CoA:acetyl-CoA C-butanoyltransferase, EC 2.3.1.155, 2.3.1.16, 2.3.1.9
   CoA + 3-oxohexanoyl-CoA <-> acetyl-CoA(4-) + butanoyl-CoA  (intracellular)
   Genes: H9401_3505 or H9401_4041 or H9401_5330

17. Acetyl-CoA:acetyl-CoA C-acetyltransferase, EC 2.3.1.16, 2.3.1.9
   CoA + acetoacetyl-CoA(4-) <-> 2 acetyl-CoA(4-)  (intracellular)
   Genes: H9401_3505 or H9401_4041 or H9401_5330

18. Fatty acid,reduced-flaboprotein:oxygen oxidoreductase (RH-hydroxylating or -epoxidizing), EC 1.14.14.1
   2-hydroxy fatty acid + H2O + an oxidized flavoprotein <-> a reduced flavoprotein + dioxygen + fatty acid anion  (intracellular)
   Genes: H9401_3072

19. Palmitate:CoA ligase (AMP-forming), EC 6.2.1.12, 6.2.1.3
   diphosphate(3-) + AMP + palmitoyl-CoA <-> palmitate + CoA + ATP  (intracellular)
   Genes: H9401_1031 or H9401_4546

Genes: H9401_5008, H9401_5329, H9401_4544, H9401_3505, H9401_4041, H9401_5330, H9401_2153, H9401_2986, H9401_4388, H9401_3072, H9401_1031, H9401_4546

Subsystem: Fatty acid degradation